Pathway: Biosynthesis of amino acids - Nocardioides aquaticus
KEGG pathway naqu01230
Organism: Nocardioides aquaticus (Prokaryotes > Bacteria > Actinomycetota > Nocardioides)
Projected from a reference pathway through KEGG orthologs, so not all of it need apply to this organism.
Class: Pathway map

Valine/isoleucine biosynthesis, pyruvate => valine / 2-oxobutanoate => isoleucine (module M00019, complete in this genome)
(1) Pyruvate => (S)-2-Acetolactate. (S)-2-Acetolactate + CO2 <=> 2 Pyruvate (R00226, EC 2.2.1.6). Catalysed by acetolactate synthase I/II/III large subunit: ilvB1 (ENKNEFLB_01287); acetolactate synthase I/III small subunit: ilvH (ENKNEFLB_01288).
(2) (S)-2-Acetolactate <=> 3-Hydroxy-3-methyl-2-oxobutanoic acid (R05071, EC 1.1.1.86). Catalysed by ketol-acid reductoisomerase: ilvC (ENKNEFLB_01289).
(3) 3-Hydroxy-3-methyl-2-oxobutanoic acid => (R)-2,3-Dihydroxy-3-methylbutanoate. (R)-2,3-Dihydroxy-3-methylbutanoate + NADP+ <=> 3-Hydroxy-3-methyl-2-oxobutanoic acid + NADPH + H+ (R04440, EC 1.1.1.86). Catalysed by ketol-acid reductoisomerase: ilvC.
* Alternative to steps 2-3: (S)-2-Acetolactate => (R)-2,3-Dihydroxy-3-methylbutanoate. (R)-2,3-Dihydroxy-3-methylbutanoate + NADP+ <=> (S)-2-Acetolactate + NADPH + H+ (R04439, EC 1.1.1.86). Catalysed by ketol-acid reductoisomerase: ilvC.
(4) (R)-2,3-Dihydroxy-3-methylbutanoate => 3-Methyl-2-oxobutanoic acid. (R)-2,3-Dihydroxy-3-methylbutanoate <=> 3-Methyl-2-oxobutanoic acid + H2O (R04441, EC 4.2.1.9). Catalysed by dihydroxy-acid dehydratase: ilvD_1 (ENKNEFLB_01280).
(5) 3-Methyl-2-oxobutanoic acid <=> L-Valine. L-Valine + 2-Oxoglutarate <=> 3-Methyl-2-oxobutanoic acid + L-Glutamate (R01214, EC 2.6.1.42). Catalysed by branched-chain amino acid aminotransferase: ilvE_1 (ENKNEFLB_01128), ilvE_2 (ENKNEFLB_01302), dat (ENKNEFLB_02843).
(6) New starting compound: 2-Oxobutanoate => (S)-2-Aceto-2-hydroxybutanoate. Pyruvate + 2-Oxobutanoate <=> (S)-2-Aceto-2-hydroxybutanoate + CO2 (R08648, EC 2.2.1.6). Catalysed by acetolactate synthase I/II/III large subunit: ilvB1; acetolactate synthase I/III small subunit: ilvH.
(7) (S)-2-Aceto-2-hydroxybutanoate <=> (R)-3-Hydroxy-3-methyl-2-oxopentanoate (R05069, EC 1.1.1.86). Catalysed by ketol-acid reductoisomerase: ilvC.
(8) (R)-3-Hydroxy-3-methyl-2-oxopentanoate => (R)-2,3-Dihydroxy-3-methylpentanoate. (R)-2,3-Dihydroxy-3-methylpentanoate + NADP+ <=> (R)-3-Hydroxy-3-methyl-2-oxopentanoate + NADPH + H+ (R05068, EC 1.1.1.86). Catalysed by ketol-acid reductoisomerase: ilvC.
(9) (R)-2,3-Dihydroxy-3-methylpentanoate => (S)-3-Methyl-2-oxopentanoic acid. (R)-2,3-Dihydroxy-3-methylpentanoate <=> (S)-3-Methyl-2-oxopentanoic acid + H2O (R05070, EC 4.2.1.9). Catalysed by dihydroxy-acid dehydratase: ilvD_1.
(10) (S)-3-Methyl-2-oxopentanoic acid <=> L-Isoleucine. L-Isoleucine + 2-Oxoglutarate <=> (S)-3-Methyl-2-oxopentanoic acid + L-Glutamate (R02199, EC 2.6.1.42). Catalysed by branched-chain amino acid aminotransferase: ilvE_1, ilvE_2, dat.

Lysine biosynthesis, succinyl-DAP pathway, aspartate => lysine (module M00016, complete in this genome)
(1) L-Aspartate => 4-Phospho-L-aspartate. ATP + L-Aspartate <=> ADP + 4-Phospho-L-aspartate (R00480, EC 2.7.2.4). Catalysed by aspartate kinase: ask (ENKNEFLB_00375).
(2) 4-Phospho-L-aspartate => L-Aspartate 4-semialdehyde. L-Aspartate 4-semialdehyde + Orthophosphate + NADP+ <=> 4-Phospho-L-aspartate + NADPH + H+ (R02291, EC 1.2.1.11). Catalysed by aspartate-semialdehyde dehydrogenase: asd (ENKNEFLB_00376).
(3) L-Aspartate 4-semialdehyde => (2S,4S)-4-Hydroxy-2,3,4,5-tetrahydrodipicolinate. L-Aspartate 4-semialdehyde + Pyruvate <=> (2S,4S)-4-Hydroxy-2,3,4,5-tetrahydrodipicolinate + H2O (R10147, EC 4.3.3.7). Catalysed by 4-hydroxy-tetrahydrodipicolinate synthase: dapA (ENKNEFLB_02955).
(4) (2S,4S)-4-Hydroxy-2,3,4,5-tetrahydrodipicolinate => 2,3,4,5-Tetrahydrodipicolinate. 2,3,4,5-Tetrahydrodipicolinate + NAD+ + H2O <=> (2S,4S)-4-Hydroxy-2,3,4,5-tetrahydrodipicolinate + NADH + H+ (R04198, EC 1.17.1.8). Catalysed by 4-hydroxy-tetrahydrodipicolinate reductase: dapB (ENKNEFLB_01477). Alternatively: 2,3,4,5-Tetrahydrodipicolinate + NADP+ + H2O <=> (2S,4S)-4-Hydroxy-2,3,4,5-tetrahydrodipicolinate + NADPH + H+ (R04199, EC 1.17.1.8). Catalysed by 4-hydroxy-tetrahydrodipicolinate reductase: dapB.
(5) 2,3,4,5-Tetrahydrodipicolinate => N-Succinyl-2-L-amino-6-oxoheptanedioate. Succinyl-CoA + 2,3,4,5-Tetrahydrodipicolinate + H2O <=> CoA + N-Succinyl-2-L-amino-6-oxoheptanedioate (R04365, EC 2.3.1.117). Catalysed by 2,3,4,5-tetrahydropyridine-2,6-dicarboxylate N-succinyltransferase: dapD (ENKNEFLB_03664).
(6) N-Succinyl-2-L-amino-6-oxoheptanedioate => N-Succinyl-LL-2,6-diaminoheptanedioate. N-Succinyl-LL-2,6-diaminoheptanedioate + 2-Oxoglutarate <=> N-Succinyl-2-L-amino-6-oxoheptanedioate + L-Glutamate (R04475, EC 2.6.1.17). Catalysed by acetylornithine/N-succinyldiaminopimelate aminotransferase: argD (ENKNEFLB_02700); N-succinyldiaminopimelate aminotransferase: dapC (ENKNEFLB_04176).
(7) N-Succinyl-LL-2,6-diaminoheptanedioate => LL-2,6-Diaminoheptanedioate. N-Succinyl-LL-2,6-diaminoheptanedioate + H2O <=> Succinate + LL-2,6-Diaminoheptanedioate (R02734, EC 3.5.1.18). Catalysed by succinyl-diaminopimelate desuccinylase: dapE_3 (ENKNEFLB_03654).
(8) LL-2,6-Diaminoheptanedioate <=> meso-2,6-Diaminoheptanedioate (R02735, EC 5.1.1.7). Catalysed by diaminopimelate epimerase: dapF (ENKNEFLB_03954).
(9) meso-2,6-Diaminoheptanedioate => L-Lysine. meso-2,6-Diaminoheptanedioate <=> L-Lysine + CO2 (R00451, EC 4.1.1.20). Catalysed by diaminopimelate decarboxylase: lysA (ENKNEFLB_01836).

Histidine biosynthesis, PRPP => histidine (module M00026, complete in this genome)
(1) 5-Phospho-alpha-D-ribose 1-diphosphate => 1-(5-Phospho-D-ribosyl)-ATP. 1-(5-Phospho-D-ribosyl)-ATP + Diphosphate <=> ATP + 5-Phospho-alpha-D-ribose 1-diphosphate (R01071, EC 2.4.2.17). Catalysed by ATP phosphoribosyltransferase: hisG (ENKNEFLB_02720).
(2) 1-(5-Phospho-D-ribosyl)-ATP => Phosphoribosyl-AMP. 1-(5-Phospho-D-ribosyl)-ATP + H2O <=> Phosphoribosyl-AMP + Diphosphate (R04035, EC 3.6.1.31). Catalysed by phosphoribosyl-ATP pyrophosphohydrolase: hisE_1 (ENKNEFLB_02721).
(3) Phosphoribosyl-AMP => 5-(5-Phospho-D-ribosylaminoformimino)-1-(5-phosphoribosyl)-imidazole-4-carboxamide. Phosphoribosyl-AMP + H2O <=> 5-(5-Phospho-D-ribosylaminoformimino)-1-(5-phosphoribosyl)-imidazole-4-carboxamide (R04037, EC 3.5.4.19). Catalysed by phosphoribosyl-AMP cyclohydrolase: hisI (ENKNEFLB_03174).
(4) 5-(5-Phospho-D-ribosylaminoformimino)-1-(5-phosphoribosyl)-imidazole-4-carboxamide <=> N-(5'-Phospho-D-1'-ribulosylformimino)-5-amino-1-(5''-phospho-D-ribosyl)-4-imidazolecarboxamide (R04640, EC 5.3.1.16). Catalysed by phosphoribosyl isomerase A: priA_2 (ENKNEFLB_03182).
(5) N-(5'-Phospho-D-1'-ribulosylformimino)-5-amino-1-(5''-phospho-D-ribosyl)-4-imidazolecarboxamide => D-erythro-1-(Imidazol-4-yl)glycerol 3-phosphate. N-(5'-Phospho-D-1'-ribulosylformimino)-5-amino-1-(5''-phospho-D-ribosyl)-4-imidazolecarboxamide + L-Glutamine <=> D-erythro-1-(Imidazol-4-yl)glycerol 3-phosphate + 1-(5'-Phosphoribosyl)-5-amino-4-imidazolecarboxamide + L-Glutamate (R04558, EC 4.3.2.10). Catalysed by imidazole glycerol-phosphate synthase subunit HisF: hisF (ENKNEFLB_03181); imidazole glycerol-phosphate synthase subunit HisH: hisH (ENKNEFLB_03183).
(6) D-erythro-1-(Imidazol-4-yl)glycerol 3-phosphate => 3-(Imidazol-4-yl)-2-oxopropyl phosphate. D-erythro-1-(Imidazol-4-yl)glycerol 3-phosphate <=> 3-(Imidazol-4-yl)-2-oxopropyl phosphate + H2O (R03457, EC 4.2.1.19). Catalysed by imidazoleglycerol-phosphate dehydratase: hisB (ENKNEFLB_03184).
(7) 3-(Imidazol-4-yl)-2-oxopropyl phosphate => L-Histidinol phosphate. L-Histidinol phosphate + 2-Oxoglutarate <=> 3-(Imidazol-4-yl)-2-oxopropyl phosphate + L-Glutamate (R03243, EC 2.6.1.9). Catalysed by histidinol-phosphate aminotransferase: hisC (ENKNEFLB_03185), pat_3 (ENKNEFLB_04314).
(8) L-Histidinol phosphate => L-Histidinol. L-Histidinol phosphate + H2O <=> L-Histidinol + Orthophosphate (R03013, EC 3.1.3.15). Catalysed by histidinol-phosphatase: hisN (ENKNEFLB_01798).
(9) L-Histidinol => L-Histidinal. L-Histidinol + NAD+ <=> L-Histidinal + NADH + H+ (R03012, EC 1.1.1.23). Catalysed by histidinol dehydrogenase: hisD (ENKNEFLB_03186).
(10) L-Histidinal => L-Histidine. L-Histidinal + H2O + NAD+ <=> L-Histidine + NADH + H+ (R01163, EC 1.1.1.23). Catalysed by histidinol dehydrogenase: hisD.

Methionine biosynthesis, aspartate => homoserine => methionine (module M00017, complete in this genome)
(1) L-Aspartate => 4-Phospho-L-aspartate. Reaction R00480 (ask), as in step 1 of module M00016.
(2) 4-Phospho-L-aspartate => L-Aspartate 4-semialdehyde. Reaction R02291 (asd), as in step 2 of module M00016.
(3) L-Aspartate 4-semialdehyde => L-Homoserine. L-Homoserine + NAD+ <=> L-Aspartate 4-semialdehyde + NADH + H+ (R01773, EC 1.1.1.3). Catalysed by homoserine dehydrogenase: hom_1 (ENKNEFLB_01837). Alternatively: L-Homoserine + NADP+ <=> L-Aspartate 4-semialdehyde + NADPH + H+ (R01775, EC 1.1.1.3). Catalysed by homoserine dehydrogenase: hom_1.
(4) L-Homoserine => O-Succinyl-L-homoserine. Succinyl-CoA + L-Homoserine <=> CoA + O-Succinyl-L-homoserine (R01777, EC 2.3.1.46). Catalysed by homoserine O-acetyltransferase/O-succinyltransferase: metXS (ENKNEFLB_03692).
(5) O-Succinyl-L-homoserine => L-Cystathionine. O-Succinyl-L-homoserine + L-Cysteine <=> L-Cystathionine + Succinate (R03260, EC 2.5.1.48). Catalysed by cystathionine gamma-synthase: metB_1 (ENKNEFLB_01350), metB_2 (ENKNEFLB_03763).
(6) From the product of step 3: L-Homoserine => O-Phospho-L-homoserine. Reaction R01771. No gene is listed for this step.
(7) O-Phospho-L-homoserine => L-Cystathionine. Reaction R13363. No gene is listed for this step.
(8) L-Cystathionine => L-Homocysteine. L-Cystathionine + H2O <=> L-Homocysteine + Ammonia + Pyruvate (R01286, EC 4.4.1.13). Catalysed by cysteine-S-conjugate beta-lyase: metC (ENKNEFLB_04371).
(9) L-Homocysteine => L-Methionine. 5-Methyltetrahydrofolate + L-Homocysteine <=> Tetrahydrofolate + L-Methionine (R00946, EC 2.1.1.13). Catalysed by 5-methyltetrahydrofolate--homocysteine methyltransferase: metH (ENKNEFLB_02418).

Glycolysis, core module involving three-carbon compounds (module M00002, complete in this genome)
(1) Glycerone phosphate <=> D-Glyceraldehyde 3-phosphate. D-Glyceraldehyde 3-phosphate <=> Glycerone phosphate (R01015, EC 5.3.1.1). Catalysed by triosephosphate isomerase (TIM): tpiA (ENKNEFLB_02505).
(2) D-Glyceraldehyde 3-phosphate <=> 3-Phospho-D-glyceroyl phosphate. D-Glyceraldehyde 3-phosphate + Orthophosphate + NAD+ <=> 3-Phospho-D-glyceroyl phosphate + NADH + H+ (R01061, EC 1.2.1.12). Catalysed by glyceraldehyde 3-phosphate dehydrogenase (phosphorylating): gapA (ENKNEFLB_02507).
(3) 3-Phospho-D-glyceroyl phosphate <=> 3-Phospho-D-glycerate. ATP + 3-Phospho-D-glycerate <=> ADP + 3-Phospho-D-glyceroyl phosphate (R01512, EC 2.7.2.3). Catalysed by phosphoglycerate kinase: pgk (ENKNEFLB_02506).
(4) 3-Phospho-D-glycerate <=> 2-Phospho-D-glycerate. 2-Phospho-D-glycerate <=> 3-Phospho-D-glycerate (R01518, EC 5.4.2.11). Catalysed by 2,3-bisphosphoglycerate-dependent phosphoglycerate mutase: gpmA (ENKNEFLB_00905).
(5) 2-Phospho-D-glycerate <=> Phosphoenolpyruvate. 2-Phospho-D-glycerate <=> Phosphoenolpyruvate + H2O (R00658, EC 4.2.1.11). Catalysed by enolase 1/2/3: eno (ENKNEFLB_03787).
(6) Phosphoenolpyruvate => Pyruvate. ATP + Pyruvate <=> ADP + Phosphoenolpyruvate (R00200, EC 2.7.1.40). Catalysed by pyruvate kinase: pyk (ENKNEFLB_03163).

Ornithine biosynthesis, glutamate => ornithine (module M00028, complete in this genome)
(1) L-Glutamate => N-Acetyl-L-glutamate. Acetyl-CoA + L-Glutamate <=> CoA + N-Acetyl-L-glutamate (R00259, EC 2.3.1.1). Catalysed by glutamate N-acetyltransferase / amino-acid N-acetyltransferase: argJ (ENKNEFLB_02702); N-acetylglutamate synthase: rimI_5 (ENKNEFLB_03668).
(2) N-Acetyl-L-glutamate => N-Acetyl-L-glutamate 5-phosphate. ATP + N-Acetyl-L-glutamate <=> ADP + N-Acetyl-L-glutamate 5-phosphate (R02649, EC 2.7.2.8). Catalysed by acetylglutamate kinase: argB (ENKNEFLB_02701).
(3) N-Acetyl-L-glutamate 5-phosphate => N-Acetyl-L-glutamate 5-semialdehyde. N-Acetyl-L-glutamate 5-semialdehyde + Orthophosphate + NADP+ <=> N-Acetyl-L-glutamate 5-phosphate + NADPH + H+ (R03443, EC 1.2.1.38). Catalysed by N-acetyl-gamma-glutamyl-phosphate reductase: argC_2 (ENKNEFLB_02704).
(4) N-Acetyl-L-glutamate 5-semialdehyde => N-Acetylornithine. N-Acetylornithine + 2-Oxoglutarate <=> N-Acetyl-L-glutamate 5-semialdehyde + L-Glutamate (R02283, EC 2.6.1.11). Catalysed by acetylornithine/N-succinyldiaminopimelate aminotransferase: argD.
(5) N-Acetylornithine => L-Ornithine. N-Acetylornithine + L-Glutamate <=> L-Ornithine + N-Acetyl-L-glutamate (R02282, EC 2.3.1.35). Catalysed by glutamate N-acetyltransferase / amino-acid N-acetyltransferase: argJ.

Pentose phosphate pathway, non-oxidative phase, fructose-6P => ribose-5P (module M00007, complete in this genome)
(1) D-Fructose 6-phosphate + D-Glyceraldehyde 3-phosphate <=> D-Erythrose 4-phosphate + D-Xylulose 5-phosphate (R01067, EC 2.2.1.1). Catalysed by transketolase: tkt (ENKNEFLB_02499).
(2) D-Erythrose 4-phosphate + D-Fructose 6-phosphate <=> Sedoheptulose 7-phosphate + D-Glyceraldehyde 3-phosphate. Sedoheptulose 7-phosphate + D-Glyceraldehyde 3-phosphate <=> D-Erythrose 4-phosphate + D-Fructose 6-phosphate (R08575, EC 2.2.1.2). Catalysed by transaldolase: tal (ENKNEFLB_02500).
(3) Sedoheptulose 7-phosphate + D-Glyceraldehyde 3-phosphate <=> D-Ribose 5-phosphate + D-Xylulose 5-phosphate (R01641, EC 2.2.1.1). Catalysed by transketolase: tkt.
(4) D-Xylulose 5-phosphate <=> D-Ribulose 5-phosphate. D-Ribulose 5-phosphate <=> D-Xylulose 5-phosphate (R01529, EC 5.1.3.1). Catalysed by ribulose-phosphate 3-epimerase: rpe (ENKNEFLB_02728).
(5) D-Ribulose 5-phosphate <=> D-Ribose 5-phosphate. D-Ribose 5-phosphate <=> D-Ribulose 5-phosphate (R01056, EC 5.3.1.6). Catalysed by ribose 5-phosphate isomerase B: rpiB (ENKNEFLB_03386).

Serine biosynthesis, glycerate-3P => serine (module M00020, complete in this genome)
(1) 3-Phospho-D-glycerate <=> 3-Phosphonooxypyruvate. 3-Phospho-D-glycerate + NAD+ <=> 3-Phosphonooxypyruvate + NADH + H+ (R01513, EC 1.1.1.95). Catalysed by D-3-phosphoglycerate dehydrogenase / 2-oxoglutarate reductase: yoaD (ENKNEFLB_00832), serA (ENKNEFLB_00994).
(2) 3-Phosphonooxypyruvate <=> O-Phospho-L-serine. O-Phospho-L-serine + 2-Oxoglutarate <=> 3-Phosphonooxypyruvate + L-Glutamate (R04173, EC 2.6.1.52). Catalysed by phosphoserine aminotransferase: serC (ENKNEFLB_04046).
(3) O-Phospho-L-serine => L-Serine. O-Phospho-L-serine + H2O <=> L-Serine + Orthophosphate (R00582, EC 3.1.3.3). Catalysed by phosphoserine phosphatase: ENKNEFLB_02464.

Citrate cycle, first carbon oxidation, oxaloacetate => 2-oxoglutarate (module M00010, complete in this genome)
(1) Oxaloacetate + Acetyl-CoA => Citrate. Citrate + CoA <=> Acetyl-CoA + H2O + Oxaloacetate (R00351, EC 2.3.3.1). Catalysed by citrate synthase: aarA (ENKNEFLB_01100), citA (ENKNEFLB_04041).
(2) Citrate => Isocitrate. Citrate <=> cis-Aconitate + H2O (R01325, EC 4.2.1.3). Catalysed by aconitate hydratase: acnA (ENKNEFLB_02580). Then: Isocitrate <=> cis-Aconitate + H2O (R01900, EC 4.2.1.3). Catalysed by aconitate hydratase: acnA. Alternatively: Citrate <=> Isocitrate (R01324, EC 4.2.1.3). Catalysed by aconitate hydratase: acnA.
(3) Isocitrate => 2-Oxoglutarate. Isocitrate + NADP+ <=> Oxalosuccinate + NADPH + H+ (R01899, EC 1.1.1.42). Catalysed by isocitrate dehydrogenase: icd (ENKNEFLB_01184). Then: Oxalosuccinate <=> 2-Oxoglutarate + CO2 (R00268, EC 1.1.1.42). Catalysed by isocitrate dehydrogenase: icd. Alternatively: Isocitrate + NADP+ <=> 2-Oxoglutarate + CO2 + NADPH + H+ (R00267, EC 1.1.1.42). Catalysed by isocitrate dehydrogenase: icd.

Proline biosynthesis, glutamate => proline (module M00015, complete in this genome)
(1) L-Glutamate => L-Glutamyl 5-phosphate. ATP + L-Glutamate <=> ADP + L-Glutamyl 5-phosphate (R00239, EC 2.7.2.11). Catalysed by glutamate 5-kinase: proB (ENKNEFLB_03353).
(2) L-Glutamyl 5-phosphate => L-Glutamate 5-semialdehyde. L-Glutamate 5-semialdehyde + Orthophosphate + NADP+ <=> L-Glutamyl 5-phosphate + NADPH + H+ (R03313, EC 1.2.1.41). Catalysed by glutamate-5-semialdehyde dehydrogenase: proA (ENKNEFLB_01918).
(3) L-Glutamate 5-semialdehyde => (S)-1-Pyrroline-5-carboxylate. L-Glutamate 5-semialdehyde <=> (S)-1-Pyrroline-5-carboxylate + H2O (R03314). Non-enzymatic.
(4) (S)-1-Pyrroline-5-carboxylate => L-Proline. L-Proline + NADP+ <=> (S)-1-Pyrroline-5-carboxylate + NADPH + H+ (R01251, EC 1.5.1.2). Catalysed by pyrroline-5-carboxylate reductase: proC_3 (ENKNEFLB_04173).

Arginine biosynthesis, ornithine => arginine (module M00844, complete in this genome)
(1) Carbamoyl phosphate + L-Ornithine => L-Citrulline. Carbamoyl phosphate + L-Ornithine <=> Orthophosphate + L-Citrulline (R01398, EC 2.1.3.3). Catalysed by ornithine carbamoyltransferase: argF_1 (ENKNEFLB_02212), argF_2 (ENKNEFLB_02699).
(2) L-Citrulline + L-Aspartate => N-(L-Arginino)succinate. ATP + L-Citrulline + L-Aspartate <=> AMP + Diphosphate + N-(L-Arginino)succinate (R01954, EC 6.3.4.5). Catalysed by argininosuccinate synthase: argG (ENKNEFLB_02697).
(3) N-(L-Arginino)succinate => L-Arginine + Fumarate. N-(L-Arginino)succinate <=> Fumarate + L-Arginine (R01086, EC 4.3.2.1). Catalysed by argininosuccinate lyase: argH (ENKNEFLB_02689).

Shikimate pathway, phosphoenolpyruvate + erythrose-4P => chorismate (module M00022, partly present)
(1) Phosphoenolpyruvate + D-Erythrose 4-phosphate => 2-Dehydro-3-deoxy-D-arabino-heptonate 7-phosphate. Phosphoenolpyruvate + D-Erythrose 4-phosphate + H2O <=> 2-Dehydro-3-deoxy-D-arabino-heptonate 7-phosphate + Orthophosphate (R01826, EC 2.5.1.54). Catalysed by 3-deoxy-7-phosphoheptulonate synthase: aroH_1 (ENKNEFLB_01545).
(2) 2-Dehydro-3-deoxy-D-arabino-heptonate 7-phosphate => 3-Dehydroquinate. 2-Dehydro-3-deoxy-D-arabino-heptonate 7-phosphate <=> 3-Dehydroquinate + Orthophosphate (R03083, EC 4.2.3.4). Catalysed by 3-dehydroquinate synthase: aroB (ENKNEFLB_02759).
(3) 3-Dehydroquinate => 3-Dehydroshikimate. 3-Dehydroquinate <=> 3-Dehydroshikimate + H2O (R03084, EC 4.2.1.10). Catalysed by 3-dehydroquinate dehydratase II: aroQ_1 (ENKNEFLB_00209), aroQ_2 (ENKNEFLB_02758).
(4) 3-Dehydroshikimate => Shikimate. Reaction R02413. No gene is listed for this step.
(5) Shikimate => Shikimate 3-phosphate. ATP + Shikimate <=> ADP + Shikimate 3-phosphate (R02412, EC 2.7.1.71). Catalysed by shikimate kinase: aroK (ENKNEFLB_02760).
(6) Shikimate 3-phosphate => 5-O-(1-Carboxyvinyl)-3-phosphoshikimate. Phosphoenolpyruvate + Shikimate 3-phosphate <=> Orthophosphate + 5-O-(1-Carboxyvinyl)-3-phosphoshikimate (R03460, EC 2.5.1.19). Catalysed by 3-phosphoshikimate 1-carboxyvinyltransferase: aroA (ENKNEFLB_01800).
(7) 5-O-(1-Carboxyvinyl)-3-phosphoshikimate => Chorismate. 5-O-(1-Carboxyvinyl)-3-phosphoshikimate <=> Chorismate + Orthophosphate (R01714, EC 4.2.3.5). Catalysed by chorismate synthase: aroC (ENKNEFLB_02761).

Tryptophan biosynthesis, chorismate => tryptophan (module M00023, partly present)
(1) Chorismate => Anthranilate. Reaction R00985 or R00986. No gene is listed for this step.
(2) Anthranilate => N-(5-Phospho-D-ribosyl)anthranilate. N-(5-Phospho-D-ribosyl)anthranilate + Diphosphate <=> Anthranilate + 5-Phospho-alpha-D-ribose 1-diphosphate (R01073, EC 2.4.2.18). Catalysed by anthranilate phosphoribosyltransferase: trpD (ENKNEFLB_01509).
(3) N-(5-Phospho-D-ribosyl)anthranilate <=> 1-(2-Carboxyphenylamino)-1-deoxy-D-ribulose 5-phosphate (R03509, EC 5.3.1.24). Catalysed by phosphoribosyl isomerase A: priA_2.
(4) 1-(2-Carboxyphenylamino)-1-deoxy-D-ribulose 5-phosphate => Indoleglycerol phosphate. 1-(2-Carboxyphenylamino)-1-deoxy-D-ribulose 5-phosphate <=> Indoleglycerol phosphate + CO2 + H2O (R03508, EC 4.1.1.48). Catalysed by indole-3-glycerol phosphate synthase: trpC (ENKNEFLB_03171).
(5) Indoleglycerol phosphate => L-Tryptophan. L-Serine + Indoleglycerol phosphate <=> L-Tryptophan + D-Glyceraldehyde 3-phosphate + H2O (R02722, EC 4.2.1.20). Catalysed by tryptophan synthase alpha chain: trpA (ENKNEFLB_03169); tryptophan synthase beta chain: trpB (ENKNEFLB_03170).

Phenylalanine biosynthesis, chorismate => phenylpyruvate => phenylalanine (module M00024, partly present)
(1) Chorismate <=> Prephenate (R01715, EC 5.4.99.5). Catalysed by chorismate mutase: aroH_2 (ENKNEFLB_02070).
(2) Prephenate => Phenylpyruvate. Prephenate <=> Phenylpyruvate + H2O + CO2 (R01373, EC 4.2.1.51). Catalysed by prephenate dehydratase: pheA (ENKNEFLB_00123).
(3) Phenylpyruvate => L-Phenylalanine. L-Phenylalanine + 2-Oxoglutarate <=> Phenylpyruvate + L-Glutamate (R00694, EC 2.6.1.1, 2.6.1.9). Catalysed by aspartate aminotransferase: ENKNEFLB_04081; histidinol-phosphate aminotransferase: hisC, pat_3.

Tyrosine biosynthesis, chorismate => HPP => tyrosine (module M00025, partly present)
(1) Chorismate => Prephenate. Reaction R01715 (aroH_2), as in step 1 of module M00024.
(2) Prephenate => 3-(4-Hydroxyphenyl)pyruvate. Prephenate + NAD+ <=> 3-(4-Hydroxyphenyl)pyruvate + CO2 + NADH + H+ (R01728, EC 1.3.1.12). Catalysed by prephenate dehydrogenase: tyrA (ENKNEFLB_02071).
(3) 3-(4-Hydroxyphenyl)pyruvate => L-Tyrosine. L-Tyrosine + 2-Oxoglutarate <=> 3-(4-Hydroxyphenyl)pyruvate + L-Glutamate (R00734, EC 2.6.1.1, 2.6.1.9). Catalysed by aspartate aminotransferase: ENKNEFLB_04081; histidinol-phosphate aminotransferase: hisC, pat_3.

Isoleucine biosynthesis, pyruvate => 2-oxobutanoate (module M00535, partly present)
(1) Pyruvate => (R)-2-Methylmalate. Reaction R07399. No gene is listed for this step.
(2) (R)-2-Methylmalate => 2-Methylmaleate. (R)-2-Methylmalate <=> 2-Methylmaleate + H2O (R03896, EC 4.2.1.35). Catalysed by 3-isopropylmalate/(R)-2-methylmalate dehydratase large subunit: leuC (ENKNEFLB_01342); 3-isopropylmalate/(R)-2-methylmalate dehydratase small subunit: leuD (ENKNEFLB_01343).
(3) 2-Methylmaleate => D-erythro-3-Methylmalate. 2-Methylmaleate + H2O <=> D-erythro-3-Methylmalate (R03898, EC 4.2.1.35). Catalysed by 3-isopropylmalate/(R)-2-methylmalate dehydratase large subunit: leuC; 3-isopropylmalate/(R)-2-methylmalate dehydratase small subunit: leuD.
(4) D-erythro-3-Methylmalate => 2-Oxobutanoate. 2-Oxobutanoate + CO2 + NADH + H+ <=> D-erythro-3-Methylmalate + NAD+ (R00994, EC 1.1.1.85). Catalysed by 3-isopropylmalate dehydrogenase: leuB (ENKNEFLB_01301).

Formaldehyde assimilation, ribulose monophosphate pathway (module M00345, partly present)
(1) D-Ribulose 5-phosphate + Formaldehyde <=> D-arabino-Hex-3-ulose 6-phosphate. Reaction R05338. No gene is listed for this step.
(2) D-arabino-Hex-3-ulose 6-phosphate <=> D-Fructose 6-phosphate. Reaction R05339. No gene is listed for this step.
(3) D-Fructose 6-phosphate <=> D-Fructose 1,6-bisphosphate. ATP + D-Fructose 6-phosphate <=> ADP + D-Fructose 1,6-bisphosphate (R00756, EC 2.7.1.11). Catalysed by ATP-dependent phosphofructokinase / diphosphate-dependent phosphofructokinase: pfp (ENKNEFLB_01540).
(4) D-Fructose 1,6-bisphosphate <=> D-Glyceraldehyde 3-phosphate. D-Fructose 1,6-bisphosphate <=> Glycerone phosphate + D-Glyceraldehyde 3-phosphate (R01068, EC 4.1.2.13). Catalysed by fructose-bisphosphate aldolase, class II: fba (ENKNEFLB_00610).

Further reactions
* L-Threonine => 2-Oxobutanoate. L-Threonine <=> 2-Oxobutanoate + Ammonia (R00996, EC 4.3.1.19). Catalysed by threonine dehydratase: tdcB (ENKNEFLB_03759).
* L-Methionine => S-Adenosyl-L-methionine. Orthophosphate + Diphosphate + S-Adenosyl-L-methionine <=> ATP + L-Methionine + H2O (R00177, EC 2.5.1.6). Catalysed by S-adenosylmethionine synthetase: metK (ENKNEFLB_02734).
* O-Phospho-L-homoserine => L-Threonine. O-Phospho-L-homoserine + H2O <=> L-Threonine + Orthophosphate (R01466, EC 4.2.3.1). Catalysed by threonine synthase: thrC_1 (ENKNEFLB_00945), thrC_2 (ENKNEFLB_01839).
* L-Arogenate => L-Phenylalanine. L-Arogenate <=> L-Phenylalanine + H2O + CO2 (R00691, EC 4.2.1.51). Catalysed by prephenate dehydratase: pheA.
* L-Serine + L-Homocysteine => L-Cystathionine. L-Serine + L-Homocysteine <=> L-Cystathionine + H2O (R01290, EC 4.2.1.22). Catalysed by cystathionine beta-synthase: cbs (ENKNEFLB_03779).
* D-Ribose 5-phosphate => 5-Phospho-alpha-D-ribose 1-diphosphate. ATP + D-Ribose 5-phosphate <=> AMP + 5-Phospho-alpha-D-ribose 1-diphosphate (R01049, EC 2.7.6.1). Catalysed by ribose-phosphate pyrophosphokinase: prs (ENKNEFLB_03800).
* Pyruvate => Oxaloacetate. ATP + Pyruvate + HCO3- <=> ADP + Orthophosphate + Oxaloacetate (R00344, EC 6.4.1.1). Catalysed by pyruvate carboxylase: cfiB_1 (ENKNEFLB_01229).
* 3-Methyl-2-oxobutanoic acid => alpha-Isopropylmalate. alpha-Isopropylmalate + CoA <=> Acetyl-CoA + 3-Methyl-2-oxobutanoic acid + H2O (R01213, EC 2.3.3.13). Catalysed by 2-isopropylmalate synthase: cimA (ENKNEFLB_01306), leuA (ENKNEFLB_02000).
* alpha-Isopropylmalate => (2R,3S)-3-Isopropylmalate. (2R,3S)-3-Isopropylmalate <=> alpha-Isopropylmalate (R10170, EC 4.2.1.33). Catalysed by 3-isopropylmalate/(R)-2-methylmalate dehydratase large subunit: leuC; 3-isopropylmalate/(R)-2-methylmalate dehydratase small subunit: leuD.
* (2R,3S)-3-Isopropylmalate => 4-Methyl-2-oxopentanoate. (2R,3S)-3-Isopropylmalate + NAD+ <=> 4-Methyl-2-oxopentanoate + CO2 + NADH + H+ (R10052, EC 1.1.1.85). Catalysed by 3-isopropylmalate dehydrogenase: leuB.
* L-Aspartate <=> Oxaloacetate. L-Aspartate + 2-Oxoglutarate <=> Oxaloacetate + L-Glutamate (R00355, EC 2.6.1.1). Catalysed by aspartate aminotransferase: ENKNEFLB_04081.
* L-Aspartate => L-Asparagine. ATP + L-Aspartate + L-Glutamine + H2O <=> AMP + Diphosphate + L-Asparagine + L-Glutamate (R00578, EC 6.3.5.4). Catalysed by asparagine synthase (glutamine-hydrolysing): asnB (ENKNEFLB_01966).
* L-Glutamate => L-Glutamine. ATP + L-Glutamate + Ammonia <=> ADP + Orthophosphate + L-Glutamine (R00253, EC 6.3.1.2). Catalysed by glutamine synthetase: ipuC (ENKNEFLB_02451), glnA2 (ENKNEFLB_02605), glnA_1 (ENKNEFLB_02983), glnA_2 (ENKNEFLB_03090), glnA_3 (ENKNEFLB_04408).
* L-Glutamine => L-Glutamate. 2 L-Glutamate + NADP+ <=> L-Glutamine + 2-Oxoglutarate + NADPH + H+ (R00114, EC 1.4.1.13). Catalysed by glutamate synthase (NADPH) large chain: gltB (ENKNEFLB_03166); glutamate synthase (NADPH) small chain: gltD_2 (ENKNEFLB_03165).
* L-Threonine <=> Glycine. L-Threonine <=> Glycine + Acetaldehyde (R00751, EC 4.1.2.48). Catalysed by threonine aldolase: ltaA (ENKNEFLB_01546).
* Glycine <=> L-Serine. 5,10-Methylenetetrahydrofolate + Glycine + H2O <=> Tetrahydrofolate + L-Serine (R00945, EC 2.1.2.1). Catalysed by glycine hydroxymethyltransferase: glyA (ENKNEFLB_02910).
* L-Serine => Pyruvate. L-Serine <=> Pyruvate + Ammonia (R00220, EC 4.3.1.19). Catalysed by threonine dehydratase: tdcB.
* 2-Oxoglutarate <=> L-Glutamate. L-Alanine + 2-Oxoglutarate <=> Pyruvate + L-Glutamate (R00258, EC 2.6.1.2). Catalysed by alanine-synthesizing transaminase: aspC (ENKNEFLB_04480).
* (S)-1-Pyrroline-5-carboxylate => L-Proline. L-Proline + NAD+ <=> (S)-1-Pyrroline-5-carboxylate + NADH + H+ (R01248, EC 1.5.1.2). Catalysed by pyrroline-5-carboxylate reductase: proC_3.
* L-Histidinol => L-Histidine. L-Histidinol + 2 NAD+ + H2O <=> L-Histidine + 2 NADH + 2 H+ (R01158, EC 1.1.1.23). Catalysed by histidinol dehydrogenase: hisD.
* L-Leucine <=> 4-Methyl-2-oxopentanoate. L-Leucine + 2-Oxoglutarate <=> 4-Methyl-2-oxopentanoate + L-Glutamate (R01090, EC 2.6.1.42). Catalysed by branched-chain amino acid aminotransferase: ilvE_1, ilvE_2, dat.

Modules complete in this genome
* Valine/isoleucine biosynthesis, pyruvate => valine / 2-oxobutanoate => isoleucine (M00019)
* Serine biosynthesis, glycerate-3P => serine (M00020)
* Histidine biosynthesis, PRPP => histidine (M00026)
* Ornithine biosynthesis, glutamate => ornithine (M00028)
* Citrate cycle, first carbon oxidation, oxaloacetate => 2-oxoglutarate (M00010)
* Glycolysis, core module involving three-carbon compounds (M00002)
* PRPP biosynthesis, ribose-5P => PRPP (M00005)
* Pentose phosphate pathway, non-oxidative phase, fructose-6P => ribose-5P (M00007)
* Proline biosynthesis, glutamate => proline (M00015)
* Lysine biosynthesis, succinyl-DAP pathway, aspartate => lysine (M00016)
* Methionine biosynthesis, aspartate => homoserine => methionine (M00017)
* Isoleucine biosynthesis, threonine => 2-oxobutanoate => isoleucine (M00570)
* Leucine biosynthesis, 2-oxoisovalerate => 2-oxoisocaproate (M00432)
* Arginine biosynthesis, ornithine => arginine (M00844)
